The Consensus Genome-Scale Metabolic Model of Yeast (kaistsystemsbiology/MEResource): Transport (part 5 of 7)
Organism: Saccharomyces cerevisiae S288C
1104 reactions and 145 genes.
The model file names no subsystems; reactions are grouped by the subsystem or pathway that their identifiers have in BiGG, VMH, KEGG or MetaCyc, so a group may be only a fragment of its pathway.

607. 1-phosphatidyl-1D-myo-inositol 3,5-bisphosphate (1-18:0, 2-18:1) transport, vacuolar membrane-cytoplasm
   1-phosphatidyl-1D-myo-inositol 3,5-bisphosphate (1-18:0, 2-18:1) [vacuolar membrane] <=> 1-phosphatidyl-1D-myo-inositol 3,5-bisphosphate (1-18:0, 2-18:1) [cytoplasm]

608. 1-phosphatidyl-1D-myo-inositol 3,5-bisphosphate (1-18:1, 2-18:1) transport, vacuolar membrane-cytoplasm
   1-phosphatidyl-1D-myo-inositol 3,5-bisphosphate (1-18:1, 2-18:1) [vacuolar membrane] <=> 1-phosphatidyl-1D-myo-inositol 3,5-bisphosphate (1-18:1, 2-18:1) [cytoplasm]

609. H2O transport, cytoplasm-Golgi membrane
   H2O [cytoplasm] <=> H2O [Golgi membrane]
   MetaNetX MNXR98641

610. phosphate transport, cytoplasm-Golgi membrane
   phosphate [cytoplasm] <=> phosphate [Golgi membrane]
   MetaNetX MNXR102871

611. H+ transport, cytoplasm-Golgi membrane
   H+ [cytoplasm] <=> H+ [Golgi membrane]
   MetaNetX MNXR100765

612. carbon dioxide transport, cytoplasm-Golgi membrane
   CO2 [cytoplasm] <=> CO2 [Golgi membrane]
   MetaNetX MNXR96810

613. ATP transport, cytoplasm-Golgi membrane
   ATP [cytoplasm] <=> ATP [Golgi membrane]
   MetaNetX MNXR96140

614. ADP transport, cytoplasm-Golgi membrane
   ADP [cytoplasm] <=> ADP [Golgi membrane]
   MetaNetX MNXR95484

615. H2O transport, cytoplasm-mitochondrial membrane
   H2O [cytoplasm] <=> H2O [mitochondrial membrane]
   MetaNetX MNXR98641

616. carbon dioxide transport, cytoplasm-mitochondrial membrane
   CO2 [cytoplasm] <=> CO2 [mitochondrial membrane]
   MetaNetX MNXR96810

617. palmitoleoyl-CoA transport, cytoplasm-mitochondrial membrane
   palmitoleoyl-CoA(4-) [cytoplasm] <=> palmitoleoyl-CoA(4-) [mitochondrial membrane]

618. oleoyl-CoA transport, cytoplasm-mitochondrial membrane
   oleoyl-CoA [cytoplasm] <=> oleoyl-CoA [mitochondrial membrane]
   MetaNetX MNXR128426

619. coenzyme A transport, mitochondrial membrane-cytoplasm
   CoA [mitochondrial membrane] <=> CoA [cytoplasm]
   Genes: LEU5
   MetaNetX MNXR96815

620. TAG (1-16:0, 2-16:1, 3-16:0) transport, ER membrane-lipid particle
   triglyceride (1-16:0, 2-16:1, 3-16:0) [endoplasmic reticulum membrane] <=> triglyceride (1-16:0, 2-16:1, 3-16:0) [lipid particle]

621. TAG (1-16:0, 2-16:1, 3-16:1) transport, ER membrane-lipid particle
   triglyceride (1-16:0, 2-16:1, 3-16:1) [endoplasmic reticulum membrane] <=> triglyceride (1-16:0, 2-16:1, 3-16:1) [lipid particle]

622. TAG (1-16:0, 2-16:1, 3-18:0) transport, ER membrane-lipid particle
   triglyceride (1-16:0, 2-16:1, 3-18:0) [endoplasmic reticulum membrane] <=> triglyceride (1-16:0, 2-16:1, 3-18:0) [lipid particle]

623. TAG (1-16:0, 2-16:1, 3-18:1) transport, ER membrane-lipid particle
   triglyceride (1-16:0, 2-16:1, 3-18:1) [endoplasmic reticulum membrane] <=> triglyceride (1-16:0, 2-16:1, 3-18:1) [lipid particle]

624. TAG (1-16:1, 2-16:1, 3-16:0) transport, ER membrane-lipid particle
   triglyceride (1-16:1, 2-16:1, 3-16:0) [endoplasmic reticulum membrane] <=> triglyceride (1-16:1, 2-16:1, 3-16:0) [lipid particle]

625. TAG (1-16:1, 2-16:1, 3-16:1) transport, ER membrane-lipid particle
   triglyceride (1-16:1, 2-16:1, 3-16:1) [endoplasmic reticulum membrane] <=> triglyceride (1-16:1, 2-16:1, 3-16:1) [lipid particle]

626. TAG (1-16:1, 2-16:1, 3-18:0) transport, ER membrane-lipid particle
   triglyceride (1-16:1, 2-16:1, 3-18:0) [endoplasmic reticulum membrane] <=> triglyceride (1-16:1, 2-16:1, 3-18:0) [lipid particle]

627. TAG (1-16:1, 2-16:1, 3-18:1) transport, ER membrane-lipid particle
   triglyceride (1-16:1, 2-16:1, 3-18:1) [endoplasmic reticulum membrane] <=> triglyceride (1-16:1, 2-16:1, 3-18:1) [lipid particle]

628. TAG (1-18:0, 2-16:1, 3-16:0) transport, ER membrane-lipid particle
   triglyceride (1-18:0, 2-16:1, 3-16:0) [endoplasmic reticulum membrane] <=> triglyceride (1-18:0, 2-16:1, 3-16:0) [lipid particle]

629. TAG (1-18:0, 2-16:1, 3-16:1) transport, ER membrane-lipid particle
   triglyceride (1-18:0, 2-16:1, 3-16:1) [endoplasmic reticulum membrane] <=> triglyceride (1-18:0, 2-16:1, 3-16:1) [lipid particle]

630. TAG (1-18:0, 2-16:1, 3-18:0) transport, ER membrane-lipid particle
   triglyceride (1-18:0, 2-16:1, 3-18:0) [endoplasmic reticulum membrane] <=> triglyceride (1-18:0, 2-16:1, 3-18:0) [lipid particle]

631. TAG (1-18:0, 2-16:1, 3-18:1) transport, ER membrane-lipid particle
   triglyceride (1-18:0, 2-16:1, 3-18:1) [endoplasmic reticulum membrane] <=> triglyceride (1-18:0, 2-16:1, 3-18:1) [lipid particle]

632. TAG (1-18:1, 2-16:1, 3-16:0) transport, ER membrane-lipid particle
   triglyceride (1-18:1, 2-16:1, 3-16:0) [endoplasmic reticulum membrane] <=> triglyceride (1-18:1, 2-16:1, 3-16:0) [lipid particle]

633. TAG (1-18:1, 2-16:1, 3-16:1) transport, ER membrane-lipid particle
   triglyceride (1-18:1, 2-16:1, 3-16:1) [endoplasmic reticulum membrane] <=> triglyceride (1-18:1, 2-16:1, 3-16:1) [lipid particle]

634. TAG (1-18:1, 2-16:1, 3-18:0) transport, ER membrane-lipid particle
   triglyceride (1-18:1, 2-16:1, 3-18:0) [endoplasmic reticulum membrane] <=> triglyceride (1-18:1, 2-16:1, 3-18:0) [lipid particle]

635. TAG (1-18:1, 2-16:1, 3-18:1) transport, ER membrane-lipid particle
   triglyceride (1-18:1, 2-16:1, 3-18:1) [endoplasmic reticulum membrane] <=> triglyceride (1-18:1, 2-16:1, 3-18:1) [lipid particle]

636. TAG (1-16:0, 2-18:1, 3-16:0) transport, ER membrane-lipid particle
   triglyceride (1-16:0, 2-18:1, 3-16:0) [endoplasmic reticulum membrane] <=> triglyceride (1-16:0, 2-18:1, 3-16:0) [lipid particle]

637. TAG (1-16:0, 2-18:1, 3-16:1) transport, ER membrane-lipid particle
   triglyceride (1-16:0, 2-18:1, 3-16:1) [endoplasmic reticulum membrane] <=> triglyceride (1-16:0, 2-18:1, 3-16:1) [lipid particle]

638. TAG (1-16:0, 2-18:1, 3-18:0) transport, ER membrane-lipid particle
   triglyceride (1-16:0, 2-18:1, 3-18:0) [endoplasmic reticulum membrane] <=> triglyceride (1-16:0, 2-18:1, 3-18:0) [lipid particle]

639. TAG (1-16:0, 2-18:1, 3-18:1) transport, ER membrane-lipid particle
   triglyceride (1-16:0, 2-18:1, 3-18:1) [endoplasmic reticulum membrane] <=> triglyceride (1-16:0, 2-18:1, 3-18:1) [lipid particle]

640. TAG (1-16:1, 2-18:1, 3-16:0) transport, ER membrane-lipid particle
   triglyceride (1-16:1, 2-18:1, 3-16:0) [endoplasmic reticulum membrane] <=> triglyceride (1-16:1, 2-18:1, 3-16:0) [lipid particle]

641. TAG (1-16:1, 2-18:1, 3-16:1) transport, ER membrane-lipid particle
   triglyceride (1-16:1, 2-18:1, 3-16:1) [endoplasmic reticulum membrane] <=> triglyceride (1-16:1, 2-18:1, 3-16:1) [lipid particle]

642. TAG (1-16:1, 2-18:1, 3-18:0) transport, ER membrane-lipid particle
   triglyceride (1-16:1, 2-18:1, 3-18:0) [endoplasmic reticulum membrane] <=> triglyceride (1-16:1, 2-18:1, 3-18:0) [lipid particle]

643. TAG (1-16:1, 2-18:1, 3-18:1) transport, ER membrane-lipid particle
   triglyceride (1-16:1, 2-18:1, 3-18:1) [endoplasmic reticulum membrane] <=> triglyceride (1-16:1, 2-18:1, 3-18:1) [lipid particle]

644. TAG (1-18:0, 2-18:1, 3-16:0) transport, ER membrane-lipid particle
   triglyceride (1-18:0, 2-18:1, 3-16:0) [endoplasmic reticulum membrane] <=> triglyceride (1-18:0, 2-18:1, 3-16:0) [lipid particle]

645. TAG (1-18:0, 2-18:1, 3-16:1) transport, ER membrane-lipid particle
   triglyceride (1-18:0, 2-18:1, 3-16:1) [endoplasmic reticulum membrane] <=> triglyceride (1-18:0, 2-18:1, 3-16:1) [lipid particle]

646. TAG (1-18:0, 2-18:1, 3-18:0) transport, ER membrane-lipid particle
   triglyceride (1-18:0, 2-18:1, 3-18:0) [endoplasmic reticulum membrane] <=> triglyceride (1-18:0, 2-18:1, 3-18:0) [lipid particle]

647. TAG (1-18:0, 2-18:1, 3-18:1) transport, ER membrane-lipid particle
   triglyceride (1-18:0, 2-18:1, 3-18:1) [endoplasmic reticulum membrane] <=> triglyceride (1-18:0, 2-18:1, 3-18:1) [lipid particle]

648. TAG (1-18:1, 2-18:1, 3-16:0) transport, ER membrane-lipid particle
   triglyceride (1-18:1, 2-18:1, 3-16:0) [endoplasmic reticulum membrane] <=> triglyceride (1-18:1, 2-18:1, 3-16:0) [lipid particle]

649. TAG (1-18:1, 2-18:1, 3-16:1) transport, ER membrane-lipid particle
   triglyceride (1-18:1, 2-18:1, 3-16:1) [endoplasmic reticulum membrane] <=> triglyceride (1-18:1, 2-18:1, 3-16:1) [lipid particle]

650. TAG (1-18:1, 2-18:1, 3-18:0) transport, ER membrane-lipid particle
   triglyceride (1-18:1, 2-18:1, 3-18:0) [endoplasmic reticulum membrane] <=> triglyceride (1-18:1, 2-18:1, 3-18:0) [lipid particle]

651. TAG (1-18:1, 2-18:1, 3-18:1) transport, ER membrane-lipid particle
   triglyceride (1-18:1, 2-18:1, 3-18:1) [endoplasmic reticulum membrane] <=> triglyceride (1-18:1, 2-18:1, 3-18:1) [lipid particle]

652. ergosteryl palmitoleate transport, ER membrane-lipid particle
   ergosteryl palmitoleate [endoplasmic reticulum membrane] <=> ergosteryl palmitoleate [lipid particle]

653. ergosteryl oleate transport, ER membrane-lipid particle
   ergosteryl oleate [endoplasmic reticulum membrane] <=> ergosteryl oleate [lipid particle]

654. episteryl palmitoleate transport, ER membrane-lipid particle
   episteryl palmitoleate [endoplasmic reticulum membrane] <=> episteryl palmitoleate [lipid particle]

655. episteryl oleate transport, ER membrane-lipid particle
   episteryl oleate [endoplasmic reticulum membrane] <=> episteryl oleate [lipid particle]

656. fecosteryl palmitoleate transport, ER membrane-lipid particle
   fecosteryl palmitoleate [endoplasmic reticulum membrane] <=> fecosteryl palmitoleate [lipid particle]

657. fecosteryl oleate transport, ER membrane-lipid particle
   fecosteryl oleate [endoplasmic reticulum membrane] <=> fecosteryl oleate [lipid particle]

658. lanosteryl palmitoleate transport, ER membrane-lipid particle
   lanosteryl palmitoleate [endoplasmic reticulum membrane] <=> lanosteryl palmitoleate [lipid particle]

659. lanosteryl oleate transport, ER membrane-lipid particle
   lanosteryl oleate [endoplasmic reticulum membrane] <=> lanosteryl oleate [lipid particle]

660. zymosteryl palmitoleate transport, ER membrane-lipid particle
   zymosteryl palmitoleate [endoplasmic reticulum membrane] <=> zymosteryl palmitoleate [lipid particle]

661. zymosteryl oleate transport, ER membrane-lipid particle
   zymosteryl oleate [endoplasmic reticulum membrane] <=> zymosteryl oleate [lipid particle]

662. phosphatidylcholine (1-16:0, 2-16:1) transport, ER membrane-lipid particle
   phosphatidylcholine (1-16:0, 2-16:1) [endoplasmic reticulum membrane] <=> phosphatidylcholine (1-16:0, 2-16:1) [lipid particle]

663. phosphatidylcholine (1-16:1, 2-16:1) transport, ER membrane-lipid particle
   phosphatidylcholine (1-16:1, 2-16:1) [endoplasmic reticulum membrane] <=> phosphatidylcholine (1-16:1, 2-16:1) [lipid particle]

664. phosphatidylcholine (1-18:0, 2-16:1) transport, ER membrane-lipid particle
   phosphatidylcholine (1-18:0, 2-16:1) [endoplasmic reticulum membrane] <=> phosphatidylcholine (1-18:0, 2-16:1) [lipid particle]

665. phosphatidylcholine (1-18:1, 2-16:1) transport, ER membrane-lipid particle
   phosphatidylcholine (1-18:1, 2-16:1) [endoplasmic reticulum membrane] <=> phosphatidylcholine (1-18:1, 2-16:1) [lipid particle]

666. phosphatidylcholine (1-16:0, 2-18:1) transport, ER membrane-lipid particle
   phosphatidylcholine (1-16:0, 2-18:1) [endoplasmic reticulum membrane] <=> phosphatidylcholine (1-16:0, 2-18:1) [lipid particle]

667. phosphatidylcholine (1-16:1, 2-18:1) transport, ER membrane-lipid particle
   phosphatidylcholine (1-16:1, 2-18:1) [endoplasmic reticulum membrane] <=> phosphatidylcholine (1-16:1, 2-18:1) [lipid particle]

668. phosphatidylcholine (1-18:0, 2-18:1) transport, ER membrane-lipid particle
   phosphatidylcholine (1-18:0, 2-18:1) [endoplasmic reticulum membrane] <=> phosphatidylcholine (1-18:0, 2-18:1) [lipid particle]

669. phosphatidylcholine (1-18:1, 2-18:1) transport, ER membrane-lipid particle
   phosphatidylcholine (1-18:1, 2-18:1) [endoplasmic reticulum membrane] <=> phosphatidylcholine (1-18:1, 2-18:1) [lipid particle]

670. 1-acylglycerophosphocholine (16:0) transport, ER membrane-lipid particle
   1-acylglycerophosphocholine (16:0) [endoplasmic reticulum membrane] <=> 1-acylglycerophosphocholine (16:0) [lipid particle]

671. 1-acylglycerophosphocholine (16:1) transport, ER membrane-lipid particle
   1-acylglycerophosphocholine (16:1) [endoplasmic reticulum membrane] <=> 1-acylglycerophosphocholine (16:1) [lipid particle]

672. 1-acylglycerophosphocholine (18:0) transport, ER membrane-lipid particle
   1-acylglycerophosphocholine (18:0) [endoplasmic reticulum membrane] <=> 1-acylglycerophosphocholine (18:0) [lipid particle]

673. 1-acylglycerophosphocholine (18:1) transport, ER membrane-lipid particle
   1-acylglycerophosphocholine (18:1) [endoplasmic reticulum membrane] <=> 1-acylglycerophosphocholine (18:1) [lipid particle]

674. 1-acylglycerophosphoethanolamine (16:0) transport, ER membrane-lipid particle
   1-acylglycerophosphoethanolamine (16:0) [endoplasmic reticulum membrane] <=> 1-acylglycerophosphoethanolamine (16:0) [lipid particle]

675. 1-acylglycerophosphoethanolamine (16:1) transport, ER membrane-lipid particle
   1-acylglycerophosphoethanolamine (16:1) [endoplasmic reticulum membrane] <=> 1-acylglycerophosphoethanolamine (16:1) [lipid particle]

676. 1-acylglycerophosphoethanolamine (18:0) transport, ER membrane-lipid particle
   1-acylglycerophosphoethanolamine (18:0) [endoplasmic reticulum membrane] <=> 1-acylglycerophosphoethanolamine (18:0) [lipid particle]

677. 1-acylglycerophosphoethanolamine (18:1) transport, ER membrane-lipid particle
   1-acylglycerophosphoethanolamine (18:1) [endoplasmic reticulum membrane] <=> 1-acylglycerophosphoethanolamine (18:1) [lipid particle]

678. phosphatidate (1-16:0, 2-18:1) transport, lipid particle-ER membrane
   phosphatidate (1-16:0, 2-18:1) [lipid particle] <=> phosphatidate (1-16:0, 2-18:1) [endoplasmic reticulum membrane]

679. phosphatidate (1-16:0, 2-18:1) transport, ER membrane-mitochondrial membrane
   phosphatidate (1-16:0, 2-18:1) [endoplasmic reticulum membrane] <=> phosphatidate (1-16:0, 2-18:1) [mitochondrial membrane]

680. phosphatidate (1-16:0, 2-18:1) transport, ER membrane-Golgi membrane
   phosphatidate (1-16:0, 2-18:1) [endoplasmic reticulum membrane] <=> phosphatidate (1-16:0, 2-18:1) [Golgi membrane]

681. phosphatidate (1-16:0, 2-18:1) transport, ER membrane-vacuolar membrane
   phosphatidate (1-16:0, 2-18:1) [endoplasmic reticulum membrane] <=> phosphatidate (1-16:0, 2-18:1) [vacuolar membrane]

682. phosphatidate (1-16:0, 2-18:1) transport, cell envelope-ER membrane
   phosphatidate (1-16:0, 2-18:1) [cell envelope] <=> phosphatidate (1-16:0, 2-18:1) [endoplasmic reticulum membrane]

683. phosphatidate (1-16:0, 2-18:1) [endoplasmic reticulum membrane] SLIME rxn
   phosphatidate (1-16:0, 2-18:1) [endoplasmic reticulum membrane] => 0.67494 phosphatidate backbone [endoplasmic reticulum membrane] + 0.256429 C16:0 chain [cytoplasm] + 0.282467 C18:1 chain [cytoplasm]

684. phosphatidate transport
   phosphatidate backbone [endoplasmic reticulum membrane] => phosphatidate backbone [cytoplasm]

685. phosphatidate (1-16:1, 2-18:1) transport, lipid particle-ER membrane
   phosphatidate (1-16:1, 2-18:1) [lipid particle] <=> phosphatidate (1-16:1, 2-18:1) [endoplasmic reticulum membrane]

686. phosphatidate (1-16:1, 2-18:1) transport, ER membrane-mitochondrial membrane
   phosphatidate (1-16:1, 2-18:1) [endoplasmic reticulum membrane] <=> phosphatidate (1-16:1, 2-18:1) [mitochondrial membrane]

687. phosphatidate (1-16:1, 2-18:1) transport, ER membrane-Golgi membrane
   phosphatidate (1-16:1, 2-18:1) [endoplasmic reticulum membrane] <=> phosphatidate (1-16:1, 2-18:1) [Golgi membrane]

688. phosphatidate (1-16:1, 2-18:1) transport, ER membrane-vacuolar membrane
   phosphatidate (1-16:1, 2-18:1) [endoplasmic reticulum membrane] <=> phosphatidate (1-16:1, 2-18:1) [vacuolar membrane]

689. phosphatidate (1-16:1, 2-18:1) transport, cell envelope-ER membrane
   phosphatidate (1-16:1, 2-18:1) [cell envelope] <=> phosphatidate (1-16:1, 2-18:1) [endoplasmic reticulum membrane]

690. phosphatidate (1-16:1, 2-18:1) [endoplasmic reticulum membrane] SLIME rxn
   phosphatidate (1-16:1, 2-18:1) [endoplasmic reticulum membrane] => 0.672924 phosphatidate backbone [endoplasmic reticulum membrane] + 0.254413 C16:1 chain [cytoplasm] + 0.282467 C18:1 chain [cytoplasm]

691. phosphatidate (1-18:0, 2-18:1) transport, lipid particle-ER membrane
   phosphatidate (1-18:0, 2-18:1) [lipid particle] <=> phosphatidate (1-18:0, 2-18:1) [endoplasmic reticulum membrane]

692. phosphatidate (1-18:0, 2-18:1) transport, ER membrane-Golgi membrane
   phosphatidate (1-18:0, 2-18:1) [endoplasmic reticulum membrane] <=> phosphatidate (1-18:0, 2-18:1) [Golgi membrane]

693. phosphatidate (1-18:0, 2-18:1) transport, ER membrane-vacuolar membrane
   phosphatidate (1-18:0, 2-18:1) [endoplasmic reticulum membrane] <=> phosphatidate (1-18:0, 2-18:1) [vacuolar membrane]

694. phosphatidate (1-18:0, 2-18:1) transport, cell envelope-ER membrane
   phosphatidate (1-18:0, 2-18:1) [cell envelope] <=> phosphatidate (1-18:0, 2-18:1) [endoplasmic reticulum membrane]

695. phosphatidate (1-18:0, 2-18:1) [endoplasmic reticulum membrane] SLIME rxn
   phosphatidate (1-18:0, 2-18:1) [endoplasmic reticulum membrane] => 0.702993 phosphatidate backbone [endoplasmic reticulum membrane] + 0.284483 C18:0 chain [cytoplasm] + 0.282467 C18:1 chain [cytoplasm]

696. phosphatidate (1-18:1, 2-18:1) transport, lipid particle-ER membrane
   phosphatidate (1-18:1, 2-18:1) [lipid particle] <=> phosphatidate (1-18:1, 2-18:1) [endoplasmic reticulum membrane]

697. phosphatidate (1-18:1, 2-18:1) transport, ER membrane-Golgi membrane
   phosphatidate (1-18:1, 2-18:1) [endoplasmic reticulum membrane] <=> phosphatidate (1-18:1, 2-18:1) [Golgi membrane]

698. phosphatidate (1-18:1, 2-18:1) transport, ER membrane-vacuolar membrane
   phosphatidate (1-18:1, 2-18:1) [endoplasmic reticulum membrane] <=> phosphatidate (1-18:1, 2-18:1) [vacuolar membrane]

699. phosphatidate (1-18:1, 2-18:1) transport, cell envelope-ER membrane
   phosphatidate (1-18:1, 2-18:1) [cell envelope] <=> phosphatidate (1-18:1, 2-18:1) [endoplasmic reticulum membrane]

700. phosphatidate (1-18:1, 2-18:1) [endoplasmic reticulum membrane] SLIME rxn
   phosphatidate (1-18:1, 2-18:1) [endoplasmic reticulum membrane] => 0.700978 phosphatidate backbone [endoplasmic reticulum membrane] + 0.564934 C18:1 chain [cytoplasm]

701. phosphatidyl-L-serine (1-16:0, 2-16:1) transport, ER membrane-mitochondrial membrane
   phosphatidyl-L-serine (1-16:0, 2-16:1) [endoplasmic reticulum membrane] <=> phosphatidyl-L-serine (1-16:0, 2-16:1) [mitochondrial membrane]

702. phosphatidyl-L-serine (1-16:1, 2-16:1) transport, ER membrane-mitochondrial membrane
   phosphatidyl-L-serine (1-16:1, 2-16:1) [endoplasmic reticulum membrane] <=> phosphatidyl-L-serine (1-16:1, 2-16:1) [mitochondrial membrane]

703. phosphatidyl-L-serine (1-18:0, 2-16:1) transport, ER membrane-mitochondrial membrane
   phosphatidyl-L-serine (1-18:0, 2-16:1) [endoplasmic reticulum membrane] <=> phosphatidyl-L-serine (1-18:0, 2-16:1) [mitochondrial membrane]

704. phosphatidyl-L-serine (1-18:1, 2-16:1) transport, ER membrane-mitochondrial membrane
   phosphatidyl-L-serine (1-18:1, 2-16:1) [endoplasmic reticulum membrane] <=> phosphatidyl-L-serine (1-18:1, 2-16:1) [mitochondrial membrane]

705. phosphatidyl-L-serine (1-16:0, 2-18:1) transport, ER membrane-mitochondrial membrane
   phosphatidyl-L-serine (1-16:0, 2-18:1) [endoplasmic reticulum membrane] <=> phosphatidyl-L-serine (1-16:0, 2-18:1) [mitochondrial membrane]

706. phosphatidyl-L-serine (1-16:1, 2-18:1) transport, ER membrane-mitochondrial membrane
   phosphatidyl-L-serine (1-16:1, 2-18:1) [endoplasmic reticulum membrane] <=> phosphatidyl-L-serine (1-16:1, 2-18:1) [mitochondrial membrane]

707. phosphatidyl-L-serine (1-18:0, 2-18:1) transport, ER membrane-mitochondrial membrane
   phosphatidyl-L-serine (1-18:0, 2-18:1) [endoplasmic reticulum membrane] <=> phosphatidyl-L-serine (1-18:0, 2-18:1) [mitochondrial membrane]

708. phosphatidyl-L-serine (1-18:1, 2-18:1) transport, ER membrane-mitochondrial membrane
   phosphatidyl-L-serine (1-18:1, 2-18:1) [endoplasmic reticulum membrane] <=> phosphatidyl-L-serine (1-18:1, 2-18:1) [mitochondrial membrane]

709. phosphatidylethanolamine (1-16:0, 2-16:1) transport, mitochondrial membrane-ER membrane
   phosphatidylethanolamine (1-16:0, 2-16:1) [mitochondrial membrane] <=> phosphatidylethanolamine (1-16:0, 2-16:1) [endoplasmic reticulum membrane]

710. phosphatidylethanolamine (1-16:0, 2-16:1) [endoplasmic reticulum membrane] SLIME rxn
   phosphatidylethanolamine (1-16:0, 2-16:1) [endoplasmic reticulum membrane] => 0.689954 phosphatidylethanolamine backbone [endoplasmic reticulum membrane] + 0.256429 C16:0 chain [cytoplasm] + 0.254413 C16:1 chain [cytoplasm]

711. phosphatidylethanolamine transport, ER membrane-cytoplasm
   phosphatidylethanolamine backbone [endoplasmic reticulum membrane] <=> phosphatidylethanolamine backbone [cytoplasm]
   MetaNetX MNXR102505

712. phosphatidylethanolamine (1-16:0, 2-16:1) transport, ER membrane-lipid particle
   phosphatidylethanolamine (1-16:0, 2-16:1) [endoplasmic reticulum membrane] <=> phosphatidylethanolamine (1-16:0, 2-16:1) [lipid particle]

713. phosphatidylethanolamine (1-16:0, 2-16:1) transport, Golgi membrane-ER membrane
   phosphatidylethanolamine (1-16:0, 2-16:1) [Golgi membrane] <=> phosphatidylethanolamine (1-16:0, 2-16:1) [endoplasmic reticulum membrane]
   Genes: DRS2

714. phosphatidylethanolamine (1-16:0, 2-16:1) transport, vacuolar membrane-ER membrane
   phosphatidylethanolamine (1-16:0, 2-16:1) [vacuolar membrane] <=> phosphatidylethanolamine (1-16:0, 2-16:1) [endoplasmic reticulum membrane]

715. phosphatidylethanolamine (1-16:0, 2-16:1) transport, ER membrane-cell envelope
   phosphatidylethanolamine (1-16:0, 2-16:1) [endoplasmic reticulum membrane] <=> phosphatidylethanolamine (1-16:0, 2-16:1) [cell envelope]
   Genes: DRS2

716. phosphatidylethanolamine (1-16:1, 2-16:1) transport, mitochondrial membrane-ER membrane
   phosphatidylethanolamine (1-16:1, 2-16:1) [mitochondrial membrane] <=> phosphatidylethanolamine (1-16:1, 2-16:1) [endoplasmic reticulum membrane]

717. phosphatidylethanolamine (1-16:1, 2-16:1) [endoplasmic reticulum membrane] SLIME rxn
   phosphatidylethanolamine (1-16:1, 2-16:1) [endoplasmic reticulum membrane] => 0.687939 phosphatidylethanolamine backbone [endoplasmic reticulum membrane] + 0.508826 C16:1 chain [cytoplasm]

718. phosphatidylethanolamine (1-16:1, 2-16:1) transport, ER membrane-lipid particle
   phosphatidylethanolamine (1-16:1, 2-16:1) [endoplasmic reticulum membrane] <=> phosphatidylethanolamine (1-16:1, 2-16:1) [lipid particle]

719. phosphatidylethanolamine (1-16:1, 2-16:1) transport, Golgi membrane-ER membrane
   phosphatidylethanolamine (1-16:1, 2-16:1) [Golgi membrane] <=> phosphatidylethanolamine (1-16:1, 2-16:1) [endoplasmic reticulum membrane]
   Genes: DRS2

720. phosphatidylethanolamine (1-16:1, 2-16:1) transport, vacuolar membrane-ER membrane
   phosphatidylethanolamine (1-16:1, 2-16:1) [vacuolar membrane] <=> phosphatidylethanolamine (1-16:1, 2-16:1) [endoplasmic reticulum membrane]

721. phosphatidylethanolamine (1-16:1, 2-16:1) transport, ER membrane-cell envelope
   phosphatidylethanolamine (1-16:1, 2-16:1) [endoplasmic reticulum membrane] <=> phosphatidylethanolamine (1-16:1, 2-16:1) [cell envelope]
   Genes: DRS2

722. phosphatidylethanolamine (1-18:0, 2-16:1) transport, mitochondrial membrane-ER membrane
   phosphatidylethanolamine (1-18:0, 2-16:1) [mitochondrial membrane] <=> phosphatidylethanolamine (1-18:0, 2-16:1) [endoplasmic reticulum membrane]

723. phosphatidylethanolamine (1-18:0, 2-16:1) [endoplasmic reticulum membrane] SLIME rxn
   phosphatidylethanolamine (1-18:0, 2-16:1) [endoplasmic reticulum membrane] => 0.718008 phosphatidylethanolamine backbone [endoplasmic reticulum membrane] + 0.254413 C16:1 chain [cytoplasm] + 0.284483 C18:0 chain [cytoplasm]

724. phosphatidylethanolamine (1-18:0, 2-16:1) transport, ER membrane-lipid particle
   phosphatidylethanolamine (1-18:0, 2-16:1) [endoplasmic reticulum membrane] <=> phosphatidylethanolamine (1-18:0, 2-16:1) [lipid particle]

725. phosphatidylethanolamine (1-18:0, 2-16:1) transport, Golgi membrane-ER membrane
   phosphatidylethanolamine (1-18:0, 2-16:1) [Golgi membrane] <=> phosphatidylethanolamine (1-18:0, 2-16:1) [endoplasmic reticulum membrane]
   Genes: DRS2

726. phosphatidylethanolamine (1-18:0, 2-16:1) transport, vacuolar membrane-ER membrane
   phosphatidylethanolamine (1-18:0, 2-16:1) [vacuolar membrane] <=> phosphatidylethanolamine (1-18:0, 2-16:1) [endoplasmic reticulum membrane]

727. phosphatidylethanolamine (1-18:0, 2-16:1) transport, ER membrane-cell envelope
   phosphatidylethanolamine (1-18:0, 2-16:1) [endoplasmic reticulum membrane] <=> phosphatidylethanolamine (1-18:0, 2-16:1) [cell envelope]
   Genes: DRS2

728. phosphatidylethanolamine (1-18:1, 2-16:1) transport, mitochondrial membrane-ER membrane
   phosphatidylethanolamine (1-18:1, 2-16:1) [mitochondrial membrane] <=> phosphatidylethanolamine (1-18:1, 2-16:1) [endoplasmic reticulum membrane]

729. phosphatidylethanolamine (1-18:1, 2-16:1) [endoplasmic reticulum membrane] SLIME rxn
   phosphatidylethanolamine (1-18:1, 2-16:1) [endoplasmic reticulum membrane] => 0.715992 phosphatidylethanolamine backbone [endoplasmic reticulum membrane] + 0.254413 C16:1 chain [cytoplasm] + 0.282467 C18:1 chain [cytoplasm]

730. phosphatidylethanolamine (1-18:1, 2-16:1) transport, ER membrane-lipid particle
   phosphatidylethanolamine (1-18:1, 2-16:1) [endoplasmic reticulum membrane] <=> phosphatidylethanolamine (1-18:1, 2-16:1) [lipid particle]

731. phosphatidylethanolamine (1-18:1, 2-16:1) transport, Golgi membrane-ER membrane
   phosphatidylethanolamine (1-18:1, 2-16:1) [Golgi membrane] <=> phosphatidylethanolamine (1-18:1, 2-16:1) [endoplasmic reticulum membrane]
   Genes: DRS2

732. phosphatidylethanolamine (1-18:1, 2-16:1) transport, vacuolar membrane-ER membrane
   phosphatidylethanolamine (1-18:1, 2-16:1) [vacuolar membrane] <=> phosphatidylethanolamine (1-18:1, 2-16:1) [endoplasmic reticulum membrane]

733. phosphatidylethanolamine (1-18:1, 2-16:1) transport, ER membrane-cell envelope
   phosphatidylethanolamine (1-18:1, 2-16:1) [endoplasmic reticulum membrane] <=> phosphatidylethanolamine (1-18:1, 2-16:1) [cell envelope]
   Genes: DRS2

734. phosphatidylethanolamine (1-16:0, 2-18:1) transport, mitochondrial membrane-ER membrane
   phosphatidylethanolamine (1-16:0, 2-18:1) [mitochondrial membrane] <=> phosphatidylethanolamine (1-16:0, 2-18:1) [endoplasmic reticulum membrane]

735. phosphatidylethanolamine (1-16:0, 2-18:1) [endoplasmic reticulum membrane] SLIME rxn
   phosphatidylethanolamine (1-16:0, 2-18:1) [endoplasmic reticulum membrane] => 0.718008 phosphatidylethanolamine backbone [endoplasmic reticulum membrane] + 0.256429 C16:0 chain [cytoplasm] + 0.282467 C18:1 chain [cytoplasm]

736. phosphatidylethanolamine (1-16:0, 2-18:1) transport, ER membrane-lipid particle
   phosphatidylethanolamine (1-16:0, 2-18:1) [endoplasmic reticulum membrane] <=> phosphatidylethanolamine (1-16:0, 2-18:1) [lipid particle]

737. phosphatidylethanolamine (1-16:0, 2-18:1) transport, Golgi membrane-ER membrane
   phosphatidylethanolamine (1-16:0, 2-18:1) [Golgi membrane] <=> phosphatidylethanolamine (1-16:0, 2-18:1) [endoplasmic reticulum membrane]
   Genes: DRS2

738. phosphatidylethanolamine (1-16:0, 2-18:1) transport, vacuolar membrane-ER membrane
   phosphatidylethanolamine (1-16:0, 2-18:1) [vacuolar membrane] <=> phosphatidylethanolamine (1-16:0, 2-18:1) [endoplasmic reticulum membrane]

739. phosphatidylethanolamine (1-16:0, 2-18:1) transport, ER membrane-cell envelope
   phosphatidylethanolamine (1-16:0, 2-18:1) [endoplasmic reticulum membrane] <=> phosphatidylethanolamine (1-16:0, 2-18:1) [cell envelope]
   Genes: DRS2

740. phosphatidylethanolamine (1-16:1, 2-18:1) transport, mitochondrial membrane-ER membrane
   phosphatidylethanolamine (1-16:1, 2-18:1) [mitochondrial membrane] <=> phosphatidylethanolamine (1-16:1, 2-18:1) [endoplasmic reticulum membrane]

741. phosphatidylethanolamine (1-16:1, 2-18:1) [endoplasmic reticulum membrane] SLIME rxn
   phosphatidylethanolamine (1-16:1, 2-18:1) [endoplasmic reticulum membrane] => 0.715992 phosphatidylethanolamine backbone [endoplasmic reticulum membrane] + 0.254413 C16:1 chain [cytoplasm] + 0.282467 C18:1 chain [cytoplasm]

742. phosphatidylethanolamine (1-16:1, 2-18:1) transport, ER membrane-lipid particle
   phosphatidylethanolamine (1-16:1, 2-18:1) [endoplasmic reticulum membrane] <=> phosphatidylethanolamine (1-16:1, 2-18:1) [lipid particle]

743. phosphatidylethanolamine (1-16:1, 2-18:1) transport, Golgi membrane-ER membrane
   phosphatidylethanolamine (1-16:1, 2-18:1) [Golgi membrane] <=> phosphatidylethanolamine (1-16:1, 2-18:1) [endoplasmic reticulum membrane]
   Genes: DRS2

744. phosphatidylethanolamine (1-16:1, 2-18:1) transport, vacuolar membrane-ER membrane
   phosphatidylethanolamine (1-16:1, 2-18:1) [vacuolar membrane] <=> phosphatidylethanolamine (1-16:1, 2-18:1) [endoplasmic reticulum membrane]

745. phosphatidylethanolamine (1-16:1, 2-18:1) transport, ER membrane-cell envelope
   phosphatidylethanolamine (1-16:1, 2-18:1) [endoplasmic reticulum membrane] <=> phosphatidylethanolamine (1-16:1, 2-18:1) [cell envelope]
   Genes: DRS2

746. phosphatidylethanolamine (1-18:0, 2-18:1) transport, mitochondrial membrane-ER membrane
   phosphatidylethanolamine (1-18:0, 2-18:1) [mitochondrial membrane] <=> phosphatidylethanolamine (1-18:0, 2-18:1) [endoplasmic reticulum membrane]

747. phosphatidylethanolamine (1-18:0, 2-18:1) [endoplasmic reticulum membrane] SLIME rxn
   phosphatidylethanolamine (1-18:0, 2-18:1) [endoplasmic reticulum membrane] => 0.746062 phosphatidylethanolamine backbone [endoplasmic reticulum membrane] + 0.284483 C18:0 chain [cytoplasm] + 0.282467 C18:1 chain [cytoplasm]

748. phosphatidylethanolamine (1-18:0, 2-18:1) transport, ER membrane-lipid particle
   phosphatidylethanolamine (1-18:0, 2-18:1) [endoplasmic reticulum membrane] <=> phosphatidylethanolamine (1-18:0, 2-18:1) [lipid particle]

749. phosphatidylethanolamine (1-18:0, 2-18:1) transport, Golgi membrane-ER membrane
   phosphatidylethanolamine (1-18:0, 2-18:1) [Golgi membrane] <=> phosphatidylethanolamine (1-18:0, 2-18:1) [endoplasmic reticulum membrane]
   Genes: DRS2

750. phosphatidylethanolamine (1-18:0, 2-18:1) transport, vacuolar membrane-ER membrane
   phosphatidylethanolamine (1-18:0, 2-18:1) [vacuolar membrane] <=> phosphatidylethanolamine (1-18:0, 2-18:1) [endoplasmic reticulum membrane]

751. phosphatidylethanolamine (1-18:0, 2-18:1) transport, ER membrane-cell envelope
   phosphatidylethanolamine (1-18:0, 2-18:1) [endoplasmic reticulum membrane] <=> phosphatidylethanolamine (1-18:0, 2-18:1) [cell envelope]
   Genes: DRS2

752. phosphatidylethanolamine (1-18:1, 2-18:1) transport, mitochondrial membrane-ER membrane
   phosphatidylethanolamine (1-18:1, 2-18:1) [mitochondrial membrane] <=> phosphatidylethanolamine (1-18:1, 2-18:1) [endoplasmic reticulum membrane]

753. phosphatidylethanolamine (1-18:1, 2-18:1) [endoplasmic reticulum membrane] SLIME rxn
   phosphatidylethanolamine (1-18:1, 2-18:1) [endoplasmic reticulum membrane] => 0.744046 phosphatidylethanolamine backbone [endoplasmic reticulum membrane] + 0.564934 C18:1 chain [cytoplasm]

754. phosphatidylethanolamine (1-18:1, 2-18:1) transport, ER membrane-lipid particle
   phosphatidylethanolamine (1-18:1, 2-18:1) [endoplasmic reticulum membrane] <=> phosphatidylethanolamine (1-18:1, 2-18:1) [lipid particle]

755. phosphatidylethanolamine (1-18:1, 2-18:1) transport, Golgi membrane-ER membrane
   phosphatidylethanolamine (1-18:1, 2-18:1) [Golgi membrane] <=> phosphatidylethanolamine (1-18:1, 2-18:1) [endoplasmic reticulum membrane]
   Genes: DRS2

756. phosphatidylethanolamine (1-18:1, 2-18:1) transport, vacuolar membrane-ER membrane
   phosphatidylethanolamine (1-18:1, 2-18:1) [vacuolar membrane] <=> phosphatidylethanolamine (1-18:1, 2-18:1) [endoplasmic reticulum membrane]

757. phosphatidylethanolamine (1-18:1, 2-18:1) transport, ER membrane-cell envelope
   phosphatidylethanolamine (1-18:1, 2-18:1) [endoplasmic reticulum membrane] <=> phosphatidylethanolamine (1-18:1, 2-18:1) [cell envelope]
   Genes: DRS2

758. phosphatidylcholine (1-16:0, 2-16:1) transport, ER membrane-mitochondrial membrane
   phosphatidylcholine (1-16:0, 2-16:1) [endoplasmic reticulum membrane] <=> phosphatidylcholine (1-16:0, 2-16:1) [mitochondrial membrane]

759. phosphatidylcholine (1-16:1, 2-16:1) transport, ER membrane-mitochondrial membrane
   phosphatidylcholine (1-16:1, 2-16:1) [endoplasmic reticulum membrane] <=> phosphatidylcholine (1-16:1, 2-16:1) [mitochondrial membrane]

760. phosphatidylcholine (1-18:0, 2-16:1) transport, ER membrane-mitochondrial membrane
   phosphatidylcholine (1-18:0, 2-16:1) [endoplasmic reticulum membrane] <=> phosphatidylcholine (1-18:0, 2-16:1) [mitochondrial membrane]

761. phosphatidylcholine (1-18:1, 2-16:1) transport, ER membrane-mitochondrial membrane
   phosphatidylcholine (1-18:1, 2-16:1) [endoplasmic reticulum membrane] <=> phosphatidylcholine (1-18:1, 2-16:1) [mitochondrial membrane]

762. phosphatidylcholine (1-16:0, 2-18:1) transport, ER membrane-mitochondrial membrane
   phosphatidylcholine (1-16:0, 2-18:1) [endoplasmic reticulum membrane] <=> phosphatidylcholine (1-16:0, 2-18:1) [mitochondrial membrane]

763. phosphatidylcholine (1-16:1, 2-18:1) transport, ER membrane-mitochondrial membrane
   phosphatidylcholine (1-16:1, 2-18:1) [endoplasmic reticulum membrane] <=> phosphatidylcholine (1-16:1, 2-18:1) [mitochondrial membrane]

764. phosphatidylcholine (1-18:0, 2-18:1) transport, ER membrane-mitochondrial membrane
   phosphatidylcholine (1-18:0, 2-18:1) [endoplasmic reticulum membrane] <=> phosphatidylcholine (1-18:0, 2-18:1) [mitochondrial membrane]

765. phosphatidylcholine (1-18:1, 2-18:1) transport, ER membrane-mitochondrial membrane
   phosphatidylcholine (1-18:1, 2-18:1) [endoplasmic reticulum membrane] <=> phosphatidylcholine (1-18:1, 2-18:1) [mitochondrial membrane]

766. phosphatidyl-L-serine (1-16:0, 2-16:1) transport, ER membrane-Golgi membrane
   phosphatidyl-L-serine (1-16:0, 2-16:1) [endoplasmic reticulum membrane] <=> phosphatidyl-L-serine (1-16:0, 2-16:1) [Golgi membrane]
   Genes: NEO1 or DNF3

767. phosphatidyl-L-serine (1-16:1, 2-16:1) transport, ER membrane-Golgi membrane
   phosphatidyl-L-serine (1-16:1, 2-16:1) [endoplasmic reticulum membrane] <=> phosphatidyl-L-serine (1-16:1, 2-16:1) [Golgi membrane]
   Genes: NEO1 or DNF3

768. phosphatidyl-L-serine (1-18:0, 2-16:1) transport, ER membrane-Golgi membrane
   phosphatidyl-L-serine (1-18:0, 2-16:1) [endoplasmic reticulum membrane] <=> phosphatidyl-L-serine (1-18:0, 2-16:1) [Golgi membrane]
   Genes: NEO1 or DNF3

769. phosphatidyl-L-serine (1-18:1, 2-16:1) transport, ER membrane-Golgi membrane
   phosphatidyl-L-serine (1-18:1, 2-16:1) [endoplasmic reticulum membrane] <=> phosphatidyl-L-serine (1-18:1, 2-16:1) [Golgi membrane]
   Genes: NEO1 or DNF3

770. phosphatidyl-L-serine (1-16:0, 2-18:1) transport, ER membrane-Golgi membrane
   phosphatidyl-L-serine (1-16:0, 2-18:1) [endoplasmic reticulum membrane] <=> phosphatidyl-L-serine (1-16:0, 2-18:1) [Golgi membrane]
   Genes: NEO1 or DNF3